Organism: Homo sapiens

## Pathways
Cardiolipin Biosynthesis CL(i-12:0/a-15:0/i-12:0/i-15:0) (SMP49884); Cardiolipin Biosynthesis CL(i-12:0/a-15:0/i-12:0/i-16:0) (SMP49885); Cardiolipin Biosynthesis CL(i-12:0/a-15:0/i-12:0/i-17:0) (SMP49886); Cardiolipin Biosynthesis CL(i-12:0/a-15:0/i-12:0/i-18:0) (SMP49887); Cardiolipin Biosynthesis CL(i-12:0/a-15:0/i-12:0/i-19:0) (SMP49888); Cardiolipin Biosynthesis CL(i-12:0/a-15:0/i-12:0/i-20:0) (SMP49889); Cardiolipin Biosynthesis CL(i-12:0/a-15:0/i-12:0/i-21:0) (SMP49890); Cardiolipin Biosynthesis CL(i-12:0/a-15:0/i-12:0/i-22:0) (SMP49891); Cardiolipin Biosynthesis CL(i-12:0/a-15:0/i-12:0/i-24:0) (SMP49892); Cardiolipin Biosynthesis CL(i-12:0/a-15:0/i-13:0/18:2(9Z,11Z)) (SMP49893); Cardiolipin Biosynthesis CL(i-12:0/a-15:0/i-13:0/a-13:0) (SMP49894); Cardiolipin Biosynthesis CL(i-12:0/a-15:0/i-13:0/a-15:0) (SMP49895); Cardiolipin Biosynthesis CL(i-12:0/a-15:0/i-13:0/a-17:0) (SMP49896); Cardiolipin Biosynthesis CL(i-12:0/a-15:0/i-13:0/a-21:0) (SMP49897); Cardiolipin Biosynthesis CL(i-12:0/a-15:0/i-13:0/a-25:0) (SMP49898); Cardiolipin Biosynthesis CL(i-12:0/a-15:0/i-13:0/i-12:0) (SMP49899); Cardiolipin Biosynthesis CL(i-12:0/a-15:0/i-13:0/i-13:0) (SMP49900); Cardiolipin Biosynthesis CL(i-12:0/a-15:0/i-13:0/i-14:0) (SMP49901); Cardiolipin Biosynthesis CL(i-12:0/a-15:0/i-13:0/i-15:0) (SMP49902); Cardiolipin Biosynthesis CL(i-12:0/a-15:0/i-13:0/i-16:0) (SMP49903); Cardiolipin Biosynthesis CL(i-12:0/a-15:0/i-13:0/i-17:0) (SMP49904); Cardiolipin Biosynthesis CL(i-12:0/a-15:0/i-13:0/i-18:0) (SMP49905); Cardiolipin Biosynthesis CL(i-12:0/a-15:0/i-13:0/i-19:0) (SMP49906); Cardiolipin Biosynthesis CL(i-12:0/a-15:0/i-13:0/i-20:0) (SMP49907); Cardiolipin Biosynthesis CL(i-12:0/a-15:0/i-13:0/i-21:0) (SMP49908); Cardiolipin Biosynthesis CL(i-12:0/a-15:0/i-13:0/i-22:0) (SMP49909); Cardiolipin Biosynthesis CL(i-12:0/a-15:0/i-13:0/i-24:0) (SMP49910); Cardiolipin Biosynthesis CL(i-12:0/a-15:0/i-14:0/18:2(9Z,11Z)) (SMP49911); Cardiolipin Biosynthesis CL(i-12:0/a-15:0/i-14:0/a-13:0) (SMP49912); Cardiolipin Biosynthesis CL(i-12:0/a-15:0/i-14:0/a-15:0) (SMP49913); Cardiolipin Biosynthesis CL(i-12:0/a-15:0/i-14:0/a-17:0) (SMP49914); Cardiolipin Biosynthesis CL(i-12:0/a-15:0/i-14:0/a-21:0) (SMP49915); Cardiolipin Biosynthesis CL(i-12:0/a-15:0/i-14:0/a-25:0) (SMP49916); Cardiolipin Biosynthesis CL(i-12:0/a-15:0/i-14:0/i-12:0) (SMP49917); Cardiolipin Biosynthesis CL(i-12:0/a-15:0/i-14:0/i-13:0) (SMP49918); Cardiolipin Biosynthesis CL(i-12:0/a-15:0/i-14:0/i-14:0) (SMP49919); Cardiolipin Biosynthesis CL(i-12:0/a-15:0/i-14:0/i-15:0) (SMP49920); Cardiolipin Biosynthesis CL(i-12:0/a-15:0/i-14:0/i-16:0) (SMP49921); Cardiolipin Biosynthesis CL(i-12:0/a-15:0/i-14:0/i-17:0) (SMP49922); Cardiolipin Biosynthesis CL(i-12:0/a-15:0/i-14:0/i-18:0) (SMP49923); Cardiolipin Biosynthesis CL(i-12:0/a-15:0/i-14:0/i-19:0) (SMP49924); Cardiolipin Biosynthesis CL(i-12:0/a-15:0/i-14:0/i-20:0) (SMP49925); Cardiolipin Biosynthesis CL(i-12:0/a-15:0/i-14:0/i-21:0) (SMP49926); Cardiolipin Biosynthesis CL(i-12:0/a-15:0/i-14:0/i-22:0) (SMP49927); Cardiolipin Biosynthesis CL(i-12:0/a-15:0/i-14:0/i-24:0) (SMP49928); Cardiolipin Biosynthesis CL(i-12:0/a-15:0/i-15:0/18:2(9Z,11Z)) (SMP49929); Cardiolipin Biosynthesis CL(i-12:0/a-15:0/i-15:0/a-13:0) (SMP49930); Cardiolipin Biosynthesis CL(i-12:0/a-15:0/i-15:0/a-15:0) (SMP49931); Cardiolipin Biosynthesis CL(i-12:0/a-15:0/i-15:0/a-17:0) (SMP49932); Cardiolipin Biosynthesis CL(i-12:0/a-15:0/i-15:0/a-21:0) (SMP49933); Cardiolipin Biosynthesis CL(i-12:0/a-15:0/i-15:0/a-25:0) (SMP49934); Cardiolipin Biosynthesis CL(i-12:0/a-15:0/i-15:0/i-12:0) (SMP49935); Cardiolipin Biosynthesis CL(i-12:0/a-15:0/i-15:0/i-13:0) (SMP49936); Cardiolipin Biosynthesis CL(i-12:0/a-15:0/i-15:0/i-14:0) (SMP49937); Cardiolipin Biosynthesis CL(i-12:0/a-15:0/i-15:0/i-15:0) (SMP49938); Cardiolipin Biosynthesis CL(i-12:0/a-15:0/i-15:0/i-16:0) (SMP49939); Cardiolipin Biosynthesis CL(i-12:0/a-15:0/i-15:0/i-17:0) (SMP49940); Cardiolipin Biosynthesis CL(i-12:0/a-15:0/i-15:0/i-18:0) (SMP49941); Cardiolipin Biosynthesis CL(i-12:0/a-15:0/i-15:0/i-19:0) (SMP49942); Cardiolipin Biosynthesis CL(i-12:0/a-15:0/i-15:0/i-20:0) (SMP49943); Cardiolipin Biosynthesis CL(i-12:0/a-15:0/i-15:0/i-21:0) (SMP49944); Cardiolipin Biosynthesis CL(i-12:0/a-15:0/i-15:0/i-22:0) (SMP49945); Cardiolipin Biosynthesis CL(i-12:0/a-15:0/i-15:0/i-24:0) (SMP49946); Cardiolipin Biosynthesis CL(i-12:0/a-15:0/i-16:0/18:2(9Z,11Z)) (SMP49947); Cardiolipin Biosynthesis CL(i-12:0/a-15:0/i-16:0/a-13:0) (SMP49948); Cardiolipin Biosynthesis CL(i-12:0/a-15:0/i-16:0/a-15:0) (SMP49949); Cardiolipin Biosynthesis CL(i-12:0/a-15:0/i-16:0/a-17:0) (SMP49950); Cardiolipin Biosynthesis CL(i-12:0/a-15:0/i-16:0/a-21:0) (SMP49951); Cardiolipin Biosynthesis CL(i-12:0/a-15:0/i-16:0/a-25:0) (SMP49952); Cardiolipin Biosynthesis CL(i-12:0/a-15:0/i-16:0/i-12:0) (SMP49953); Cardiolipin Biosynthesis CL(i-12:0/a-15:0/i-16:0/i-13:0) (SMP49954); Cardiolipin Biosynthesis CL(i-12:0/a-15:0/i-16:0/i-14:0) (SMP49955); Cardiolipin Biosynthesis CL(i-12:0/a-15:0/i-16:0/i-15:0) (SMP49956); Cardiolipin Biosynthesis CL(i-12:0/a-15:0/i-16:0/i-16:0) (SMP49957); Cardiolipin Biosynthesis CL(i-12:0/a-15:0/i-16:0/i-17:0) (SMP49958); Cardiolipin Biosynthesis CL(i-12:0/a-15:0/i-16:0/i-18:0) (SMP49959); Cardiolipin Biosynthesis CL(i-12:0/a-15:0/i-16:0/i-19:0) (SMP49960); Cardiolipin Biosynthesis CL(i-12:0/a-15:0/i-16:0/i-20:0) (SMP49961); Cardiolipin Biosynthesis CL(i-12:0/a-15:0/i-16:0/i-21:0) (SMP49962); Cardiolipin Biosynthesis CL(i-12:0/a-15:0/i-16:0/i-22:0) (SMP49963); Cardiolipin Biosynthesis CL(i-12:0/a-15:0/i-16:0/i-24:0) (SMP49964); Cardiolipin Biosynthesis CL(i-12:0/a-15:0/i-17:0/18:2(9Z,11Z)) (SMP49965); Cardiolipin Biosynthesis CL(i-12:0/a-15:0/i-17:0/a-13:0) (SMP49966); Cardiolipin Biosynthesis CL(i-12:0/a-15:0/i-17:0/a-15:0) (SMP49967); Cardiolipin Biosynthesis CL(i-12:0/a-15:0/i-17:0/a-17:0) (SMP49968); Cardiolipin Biosynthesis CL(i-12:0/a-15:0/i-17:0/a-21:0) (SMP49969); Cardiolipin Biosynthesis CL(i-12:0/a-15:0/i-17:0/a-25:0) (SMP49970); Cardiolipin Biosynthesis CL(i-12:0/a-15:0/i-17:0/i-12:0) (SMP49971); Cardiolipin Biosynthesis CL(i-12:0/a-15:0/i-17:0/i-13:0) (SMP49972); Cardiolipin Biosynthesis CL(i-12:0/a-15:0/i-17:0/i-14:0) (SMP49973); Cardiolipin Biosynthesis CL(i-12:0/a-15:0/i-17:0/i-15:0) (SMP49974); Cardiolipin Biosynthesis CL(i-12:0/a-15:0/i-17:0/i-16:0) (SMP49975); Cardiolipin Biosynthesis CL(i-12:0/a-15:0/i-17:0/i-17:0) (SMP49976); Cardiolipin Biosynthesis CL(i-12:0/a-15:0/i-17:0/i-18:0) (SMP49977); Cardiolipin Biosynthesis CL(i-12:0/a-15:0/i-17:0/i-19:0) (SMP49978); Cardiolipin Biosynthesis CL(i-12:0/a-15:0/i-17:0/i-20:0) (SMP49979); Cardiolipin Biosynthesis CL(i-12:0/a-15:0/i-17:0/i-21:0) (SMP49980); Cardiolipin Biosynthesis CL(i-12:0/a-15:0/i-17:0/i-22:0) (SMP49981); Cardiolipin Biosynthesis CL(i-12:0/a-15:0/i-17:0/i-24:0) (SMP49982); Cardiolipin Biosynthesis CL(i-12:0/a-15:0/i-18:0/18:2(9Z,11Z)) (SMP49983); Cardiolipin Biosynthesis CL(i-12:0/a-15:0/i-18:0/a-13:0) (SMP49984); Cardiolipin Biosynthesis CL(i-12:0/a-15:0/i-18:0/a-15:0) (SMP49985); Cardiolipin Biosynthesis CL(i-12:0/a-15:0/i-18:0/a-17:0) (SMP49986); Cardiolipin Biosynthesis CL(i-12:0/a-15:0/i-18:0/a-21:0) (SMP49987); Cardiolipin Biosynthesis CL(i-12:0/a-15:0/i-18:0/a-25:0) (SMP49988); Cardiolipin Biosynthesis CL(i-12:0/a-15:0/i-18:0/i-12:0) (SMP49989); Cardiolipin Biosynthesis CL(i-12:0/a-15:0/i-18:0/i-13:0) (SMP49990); Cardiolipin Biosynthesis CL(i-12:0/a-15:0/i-18:0/i-14:0) (SMP49991); Cardiolipin Biosynthesis CL(i-12:0/a-15:0/i-18:0/i-15:0) (SMP49992); Cardiolipin Biosynthesis CL(i-12:0/a-15:0/i-18:0/i-16:0) (SMP49993); Cardiolipin Biosynthesis CL(i-12:0/a-15:0/i-18:0/i-17:0) (SMP49994); Cardiolipin Biosynthesis CL(i-12:0/a-15:0/i-18:0/i-18:0) (SMP49995); Cardiolipin Biosynthesis CL(i-12:0/a-15:0/i-18:0/i-19:0) (SMP49996); Cardiolipin Biosynthesis CL(i-12:0/a-15:0/i-18:0/i-20:0) (SMP49997); Cardiolipin Biosynthesis CL(i-12:0/a-15:0/i-18:0/i-21:0) (SMP49998); Cardiolipin Biosynthesis CL(i-12:0/a-15:0/i-18:0/i-22:0) (SMP49999); Cardiolipin Biosynthesis CL(i-12:0/a-15:0/i-18:0/i-24:0) (SMP50000); Cardiolipin Biosynthesis CL(i-12:0/a-15:0/i-19:0/18:2(9Z,11Z)) (SMP50001); Cardiolipin Biosynthesis CL(i-12:0/a-15:0/i-19:0/a-13:0) (SMP50002); Cardiolipin Biosynthesis CL(i-12:0/a-15:0/i-19:0/a-15:0) (SMP50004); Cardiolipin Biosynthesis CL(i-12:0/a-15:0/i-19:0/a-17:0) (SMP50005); Cardiolipin Biosynthesis CL(i-12:0/a-15:0/i-19:0/a-21:0) (SMP50006); Cardiolipin Biosynthesis CL(i-12:0/a-15:0/i-19:0/a-25:0) (SMP50007); Cardiolipin Biosynthesis CL(i-12:0/a-15:0/i-19:0/i-12:0) (SMP50008); Cardiolipin Biosynthesis CL(i-12:0/a-15:0/i-19:0/i-13:0) (SMP50009); Cardiolipin Biosynthesis CL(i-12:0/a-15:0/i-19:0/i-14:0) (SMP50010); Cardiolipin Biosynthesis CL(i-12:0/a-15:0/i-19:0/i-15:0) (SMP50011); Cardiolipin Biosynthesis CL(i-12:0/a-15:0/i-19:0/i-16:0) (SMP50012); Cardiolipin Biosynthesis CL(i-12:0/a-15:0/i-19:0/i-17:0) (SMP50013); Cardiolipin Biosynthesis CL(i-12:0/a-15:0/i-19:0/i-18:0) (SMP50014); Cardiolipin Biosynthesis CL(i-12:0/a-15:0/i-19:0/i-19:0) (SMP50015); Cardiolipin Biosynthesis CL(i-12:0/a-15:0/i-19:0/i-20:0) (SMP50016); Cardiolipin Biosynthesis CL(i-12:0/a-15:0/i-19:0/i-21:0) (SMP50017); Cardiolipin Biosynthesis CL(i-12:0/a-15:0/i-19:0/i-22:0) (SMP50018); Cardiolipin Biosynthesis CL(i-12:0/a-15:0/i-19:0/i-24:0) (SMP50019); Cardiolipin Biosynthesis CL(i-12:0/a-15:0/i-20:0/18:2(9Z,11Z)) (SMP50020); Cardiolipin Biosynthesis CL(i-12:0/a-15:0/i-20:0/a-13:0) (SMP50021); Cardiolipin Biosynthesis CL(i-12:0/a-15:0/i-20:0/a-15:0) (SMP50022); Cardiolipin Biosynthesis CL(i-12:0/a-15:0/i-20:0/a-17:0) (SMP50023); Cardiolipin Biosynthesis CL(i-12:0/a-15:0/i-20:0/a-21:0) (SMP50024); Cardiolipin Biosynthesis CL(i-12:0/a-15:0/i-20:0/a-25:0) (SMP50025); Cardiolipin Biosynthesis CL(i-12:0/a-15:0/i-20:0/i-12:0) (SMP50026); Cardiolipin Biosynthesis CL(i-12:0/a-15:0/i-20:0/i-13:0) (SMP50027); Cardiolipin Biosynthesis CL(i-12:0/a-15:0/i-20:0/i-14:0) (SMP50028); Cardiolipin Biosynthesis CL(i-12:0/a-15:0/i-20:0/i-15:0) (SMP50029); Cardiolipin Biosynthesis CL(i-12:0/a-15:0/i-20:0/i-16:0) (SMP50030); Cardiolipin Biosynthesis CL(i-12:0/a-15:0/i-20:0/i-17:0) (SMP50031); Cardiolipin Biosynthesis CL(i-12:0/a-15:0/i-20:0/i-18:0) (SMP50032); Cardiolipin Biosynthesis CL(i-12:0/a-15:0/i-20:0/i-19:0) (SMP50033); Cardiolipin Biosynthesis CL(i-12:0/a-15:0/i-20:0/i-20:0) (SMP50034); Cardiolipin Biosynthesis CL(i-12:0/a-15:0/i-20:0/i-21:0) (SMP50035); Cardiolipin Biosynthesis CL(i-12:0/a-15:0/i-20:0/i-22:0) (SMP50036); Cardiolipin Biosynthesis CL(i-12:0/a-15:0/i-20:0/i-24:0) (SMP50037); Cardiolipin Biosynthesis CL(i-12:0/a-15:0/i-21:0/18:2(9Z,11Z)) (SMP50038); Cardiolipin Biosynthesis CL(i-12:0/a-15:0/i-21:0/a-13:0) (SMP50039); Cardiolipin Biosynthesis CL(i-12:0/a-15:0/i-21:0/a-15:0) (SMP50040); Cardiolipin Biosynthesis CL(i-12:0/a-15:0/i-21:0/a-17:0) (SMP50041); Cardiolipin Biosynthesis CL(i-12:0/a-15:0/i-21:0/a-21:0) (SMP50042); Cardiolipin Biosynthesis CL(i-12:0/a-15:0/i-21:0/a-25:0) (SMP50043); Cardiolipin Biosynthesis CL(i-12:0/a-15:0/i-21:0/i-12:0) (SMP50044); Cardiolipin Biosynthesis CL(i-12:0/a-15:0/i-21:0/i-13:0) (SMP50045); Cardiolipin Biosynthesis CL(i-12:0/a-15:0/i-21:0/i-14:0) (SMP50046); Cardiolipin Biosynthesis CL(i-12:0/a-15:0/i-21:0/i-15:0) (SMP50047); Cardiolipin Biosynthesis CL(i-12:0/a-15:0/i-21:0/i-16:0) (SMP50048); Cardiolipin Biosynthesis CL(i-12:0/a-15:0/i-21:0/i-17:0) (SMP50049); Cardiolipin Biosynthesis CL(i-12:0/a-15:0/i-21:0/i-18:0) (SMP50050); Cardiolipin Biosynthesis CL(i-12:0/a-15:0/i-21:0/i-19:0) (SMP50051); Cardiolipin Biosynthesis CL(i-12:0/a-15:0/i-21:0/i-20:0) (SMP50052); Cardiolipin Biosynthesis CL(i-12:0/a-15:0/i-21:0/i-21:0) (SMP50053); Cardiolipin Biosynthesis CL(i-12:0/a-15:0/i-21:0/i-22:0) (SMP50054); Cardiolipin Biosynthesis CL(i-12:0/a-15:0/i-21:0/i-24:0) (SMP50055); Cardiolipin Biosynthesis CL(i-12:0/a-15:0/i-22:0/18:2(9Z,11Z)) (SMP50056); Cardiolipin Biosynthesis CL(i-12:0/a-15:0/i-22:0/a-13:0) (SMP50057); Cardiolipin Biosynthesis CL(i-12:0/a-15:0/i-22:0/a-15:0) (SMP50058); Cardiolipin Biosynthesis CL(i-12:0/a-15:0/i-22:0/a-17:0) (SMP50059); Cardiolipin Biosynthesis CL(i-12:0/a-15:0/i-22:0/a-21:0) (SMP50060); Cardiolipin Biosynthesis CL(i-12:0/a-15:0/i-22:0/a-25:0) (SMP50061); Cardiolipin Biosynthesis CL(i-12:0/a-15:0/i-22:0/i-12:0) (SMP50062); Cardiolipin Biosynthesis CL(i-12:0/a-15:0/i-22:0/i-13:0) (SMP50063); Cardiolipin Biosynthesis CL(i-12:0/a-15:0/i-22:0/i-14:0) (SMP50064); Cardiolipin Biosynthesis CL(i-12:0/a-15:0/i-22:0/i-15:0) (SMP50065); Cardiolipin Biosynthesis CL(i-12:0/a-15:0/i-22:0/i-16:0) (SMP50066); Cardiolipin Biosynthesis CL(i-12:0/a-15:0/i-22:0/i-17:0) (SMP50067); Cardiolipin Biosynthesis CL(i-12:0/a-15:0/i-22:0/i-18:0) (SMP50068); Cardiolipin Biosynthesis CL(i-12:0/a-15:0/i-22:0/i-19:0) (SMP50069); Cardiolipin Biosynthesis CL(i-12:0/a-15:0/i-22:0/i-20:0) (SMP50070); Cardiolipin Biosynthesis CL(i-12:0/a-15:0/i-22:0/i-21:0) (SMP50071); Cardiolipin Biosynthesis CL(i-12:0/a-15:0/i-22:0/i-22:0) (SMP50072); Cardiolipin Biosynthesis CL(i-12:0/a-15:0/i-22:0/i-24:0) (SMP50073); Cardiolipin Biosynthesis CL(i-12:0/a-15:0/i-24:0/18:2(9Z,11Z)) (SMP50074); Cardiolipin Biosynthesis CL(i-12:0/a-15:0/i-24:0/a-13:0) (SMP50075); Cardiolipin Biosynthesis CL(i-12:0/a-15:0/i-24:0/a-15:0) (SMP50076); Cardiolipin Biosynthesis CL(i-12:0/a-15:0/i-24:0/a-17:0) (SMP50077); Cardiolipin Biosynthesis CL(i-12:0/a-15:0/i-24:0/a-21:0) (SMP50078); Cardiolipin Biosynthesis CL(i-12:0/a-15:0/i-24:0/a-25:0) (SMP50079); Cardiolipin Biosynthesis CL(i-12:0/a-15:0/i-24:0/i-12:0) (SMP50080); Cardiolipin Biosynthesis CL(i-12:0/a-15:0/i-24:0/i-13:0) (SMP50081); Cardiolipin Biosynthesis CL(i-12:0/a-15:0/i-24:0/i-14:0) (SMP50082); Cardiolipin Biosynthesis CL(i-12:0/a-15:0/i-24:0/i-15:0) (SMP50083); Cardiolipin Biosynthesis CL(i-12:0/a-15:0/i-24:0/i-16:0) (SMP50084); Cardiolipin Biosynthesis CL(i-12:0/a-15:0/i-24:0/i-18:0) (SMP50085); Cardiolipin Biosynthesis CL(i-12:0/a-15:0/i-24:0/i-19:0) (SMP50086); Cardiolipin Biosynthesis CL(i-12:0/a-15:0/i-24:0/i-20:0) (SMP50087); Cardiolipin Biosynthesis CL(i-12:0/a-15:0/i-24:0/i-21:0) (SMP50088); Cardiolipin Biosynthesis CL(i-12:0/a-15:0/i-24:0/i-22:0) (SMP50089); Cardiolipin Biosynthesis CL(i-12:0/a-15:0/i-24:0/i-24:0) (SMP50090); Cardiolipin Biosynthesis CL(i-12:0/a-17:0/18:2(9Z,11Z)/18:2(9Z,11Z)) (SMP50091); Cardiolipin Biosynthesis CL(i-12:0/a-17:0/18:2(9Z,11Z)/a-13:0) (SMP50092); Cardiolipin Biosynthesis CL(i-12:0/a-17:0/18:2(9Z,11Z)/a-15:0) (SMP50093); Cardiolipin Biosynthesis CL(i-12:0/a-17:0/18:2(9Z,11Z)/a-17:0) (SMP50094); Cardiolipin Biosynthesis CL(i-12:0/a-17:0/18:2(9Z,11Z)/a-21:0) (SMP50095); Cardiolipin Biosynthesis CL(i-12:0/a-17:0/18:2(9Z,11Z)/a-25:0) (SMP50096); Cardiolipin Biosynthesis CL(i-12:0/a-17:0/18:2(9Z,11Z)/i-12:0) (SMP50097); Cardiolipin Biosynthesis CL(i-12:0/a-17:0/18:2(9Z,11Z)/i-13:0) (SMP50098); Cardiolipin Biosynthesis CL(i-12:0/a-17:0/18:2(9Z,11Z)/i-14:0) (SMP50099); Cardiolipin Biosynthesis CL(i-12:0/a-17:0/18:2(9Z,11Z)/i-15:0) (SMP50100); Cardiolipin Biosynthesis CL(i-12:0/a-17:0/18:2(9Z,11Z)/i-16:0) (SMP50101); Cardiolipin Biosynthesis CL(i-12:0/a-17:0/18:2(9Z,11Z)/i-17:0) (SMP50102); Cardiolipin Biosynthesis CL(i-12:0/a-17:0/18:2(9Z,11Z)/i-18:0) (SMP50103); Cardiolipin Biosynthesis CL(i-12:0/a-17:0/18:2(9Z,11Z)/i-19:0) (SMP50104); Cardiolipin Biosynthesis CL(i-12:0/a-17:0/18:2(9Z,11Z)/i-20:0) (SMP50105); Cardiolipin Biosynthesis CL(i-12:0/a-17:0/18:2(9Z,11Z)/i-21:0) (SMP50106); Cardiolipin Biosynthesis CL(i-12:0/a-17:0/18:2(9Z,11Z)/i-22:0) (SMP50107); Cardiolipin Biosynthesis CL(i-12:0/a-17:0/18:2(9Z,11Z)/i-24:0) (SMP50108); Cardiolipin Biosynthesis CL(i-12:0/a-17:0/a-13:0/18:2(9Z,11Z)) (SMP50109); Cardiolipin Biosynthesis CL(i-12:0/a-17:0/a-13:0/a-13:0) (SMP50110); Cardiolipin Biosynthesis CL(i-12:0/a-17:0/a-13:0/a-15:0) (SMP50111); Cardiolipin Biosynthesis CL(i-12:0/a-17:0/a-13:0/a-17:0) (SMP50112); Cardiolipin Biosynthesis CL(i-12:0/a-17:0/a-13:0/a-21:0) (SMP50113); Cardiolipin Biosynthesis CL(i-12:0/a-17:0/a-13:0/a-25:0) (SMP50114); Cardiolipin Biosynthesis CL(i-12:0/a-17:0/a-13:0/i-12:0) (SMP50115); Cardiolipin Biosynthesis CL(i-12:0/a-17:0/a-13:0/i-13:0) (SMP50116); Cardiolipin Biosynthesis CL(i-12:0/a-17:0/a-13:0/i-14:0) (SMP50117); Cardiolipin Biosynthesis CL(i-12:0/a-17:0/a-13:0/i-15:0) (SMP50118); Cardiolipin Biosynthesis CL(i-12:0/a-17:0/a-13:0/i-16:0) (SMP50119); Cardiolipin Biosynthesis CL(i-12:0/a-17:0/a-13:0/i-17:0) (SMP50120); Cardiolipin Biosynthesis CL(i-12:0/a-17:0/a-13:0/i-18:0) (SMP50121); Cardiolipin Biosynthesis CL(i-12:0/a-17:0/a-13:0/i-19:0) (SMP50122); Cardiolipin Biosynthesis CL(i-12:0/a-17:0/a-13:0/i-20:0) (SMP50123); Cardiolipin Biosynthesis CL(i-12:0/a-17:0/a-13:0/i-21:0) (SMP50124); Cardiolipin Biosynthesis CL(i-12:0/a-17:0/a-13:0/i-22:0) (SMP50125); Cardiolipin Biosynthesis CL(i-12:0/a-17:0/a-13:0/i-24:0) (SMP50126); Cardiolipin Biosynthesis CL(i-12:0/a-17:0/a-15:0/18:2(9Z,11Z)) (SMP50127); Cardiolipin Biosynthesis CL(i-12:0/a-17:0/a-15:0/a-13:0) (SMP50128); Cardiolipin Biosynthesis CL(i-12:0/a-17:0/a-15:0/a-15:0) (SMP50129); Cardiolipin Biosynthesis CL(i-12:0/a-17:0/a-15:0/a-17:0) (SMP50130); Cardiolipin Biosynthesis CL(i-12:0/a-17:0/a-15:0/a-21:0) (SMP50131); Cardiolipin Biosynthesis CL(i-12:0/a-17:0/a-15:0/a-25:0) (SMP50132); Cardiolipin Biosynthesis CL(i-12:0/a-17:0/a-15:0/i-12:0) (SMP50133); Cardiolipin Biosynthesis CL(i-12:0/a-17:0/a-15:0/i-13:0) (SMP50134); Cardiolipin Biosynthesis CL(i-12:0/a-17:0/a-15:0/i-14:0) (SMP50135); Cardiolipin Biosynthesis CL(i-12:0/a-17:0/a-15:0/i-15:0) (SMP50136); Cardiolipin Biosynthesis CL(i-12:0/a-17:0/a-15:0/i-16:0) (SMP50137); Cardiolipin Biosynthesis CL(i-12:0/a-17:0/a-15:0/i-17:0) (SMP50138); Cardiolipin Biosynthesis CL(i-12:0/a-17:0/a-15:0/i-18:0) (SMP50139); Cardiolipin Biosynthesis CL(i-12:0/a-17:0/a-15:0/i-19:0) (SMP50140); Cardiolipin Biosynthesis CL(i-12:0/a-17:0/a-15:0/i-20:0) (SMP50141); Cardiolipin Biosynthesis CL(i-12:0/a-17:0/a-15:0/i-21:0) (SMP50142); Cardiolipin Biosynthesis CL(i-12:0/a-17:0/a-15:0/i-22:0) (SMP50143); Cardiolipin Biosynthesis CL(i-12:0/a-17:0/a-15:0/i-24:0) (SMP50144); Cardiolipin Biosynthesis CL(i-12:0/a-17:0/a-17:0/18:2(9Z,11Z)) (SMP50145); Cardiolipin Biosynthesis CL(i-12:0/a-17:0/a-17:0/a-13:0) (SMP50146); Cardiolipin Biosynthesis CL(i-12:0/a-17:0/a-17:0/a-15:0) (SMP50147); Cardiolipin Biosynthesis CL(i-12:0/a-17:0/a-17:0/a-17:0) (SMP50148); Cardiolipin Biosynthesis CL(i-12:0/a-17:0/a-17:0/a-21:0) (SMP50149); Cardiolipin Biosynthesis CL(i-12:0/a-17:0/a-17:0/a-25:0) (SMP50150); Cardiolipin Biosynthesis CL(i-12:0/a-17:0/a-17:0/i-12:0) (SMP50151); Cardiolipin Biosynthesis CL(i-12:0/a-17:0/a-17:0/i-13:0) (SMP50152); Cardiolipin Biosynthesis CL(i-12:0/a-17:0/a-17:0/i-14:0) (SMP50153); Cardiolipin Biosynthesis CL(i-12:0/a-17:0/a-17:0/i-15:0) (SMP50154); Cardiolipin Biosynthesis CL(i-12:0/a-17:0/a-17:0/i-16:0) (SMP50155); Cardiolipin Biosynthesis CL(i-12:0/a-17:0/a-17:0/i-17:0) (SMP50156); Cardiolipin Biosynthesis CL(i-12:0/a-17:0/a-17:0/i-18:0) (SMP50157); Cardiolipin Biosynthesis CL(i-12:0/a-17:0/a-17:0/i-19:0) (SMP50158); Cardiolipin Biosynthesis CL(i-12:0/a-17:0/a-17:0/i-20:0) (SMP50159); Cardiolipin Biosynthesis CL(i-12:0/a-17:0/a-17:0/i-21:0) (SMP50160); Cardiolipin Biosynthesis CL(i-12:0/a-17:0/a-17:0/i-22:0) (SMP50161); Cardiolipin Biosynthesis CL(i-12:0/a-17:0/a-17:0/i-24:0) (SMP50162); Cardiolipin Biosynthesis CL(i-12:0/a-17:0/a-21:0/18:2(9Z,11Z)) (SMP50163); Cardiolipin Biosynthesis CL(i-12:0/a-17:0/a-21:0/a-13:0) (SMP50164); Cardiolipin Biosynthesis CL(i-12:0/a-17:0/a-21:0/a-15:0) (SMP50165); Cardiolipin Biosynthesis CL(i-12:0/a-17:0/a-21:0/a-17:0) (SMP50166); Cardiolipin Biosynthesis CL(i-12:0/a-17:0/a-21:0/a-21:0) (SMP50167); Cardiolipin Biosynthesis CL(i-12:0/a-17:0/a-21:0/a-25:0) (SMP50168); Cardiolipin Biosynthesis CL(i-12:0/a-17:0/a-21:0/i-12:0) (SMP50169); Cardiolipin Biosynthesis CL(i-12:0/a-17:0/a-21:0/i-13:0) (SMP50170); Cardiolipin Biosynthesis CL(i-12:0/a-17:0/a-21:0/i-14:0) (SMP50171); Cardiolipin Biosynthesis CL(i-12:0/a-17:0/a-21:0/i-15:0) (SMP50172); Cardiolipin Biosynthesis CL(i-12:0/a-17:0/a-21:0/i-16:0) (SMP50173); Cardiolipin Biosynthesis CL(i-12:0/a-17:0/a-21:0/i-17:0) (SMP50174); Cardiolipin Biosynthesis CL(i-12:0/a-17:0/a-21:0/i-18:0) (SMP50175); Cardiolipin Biosynthesis CL(i-12:0/a-17:0/a-21:0/i-19:0) (SMP50176); Cardiolipin Biosynthesis CL(i-12:0/a-17:0/a-21:0/i-20:0) (SMP50177); Cardiolipin Biosynthesis CL(i-12:0/a-17:0/a-21:0/i-21:0) (SMP50178); Cardiolipin Biosynthesis CL(i-12:0/a-17:0/a-21:0/i-22:0) (SMP50179); Cardiolipin Biosynthesis CL(i-12:0/a-17:0/a-21:0/i-24:0) (SMP50180); Cardiolipin Biosynthesis CL(i-12:0/a-17:0/a-25:0/18:2(9Z,11Z)) (SMP50181); Cardiolipin Biosynthesis CL(i-12:0/a-17:0/a-25:0/a-13:0) (SMP50182); Cardiolipin Biosynthesis CL(i-12:0/a-17:0/a-25:0/a-15:0) (SMP50183); Cardiolipin Biosynthesis CL(i-12:0/a-17:0/a-25:0/a-17:0) (SMP50184); Cardiolipin Biosynthesis CL(i-12:0/a-17:0/a-25:0/a-21:0) (SMP50185); Cardiolipin Biosynthesis CL(i-12:0/a-17:0/a-25:0/a-25:0) (SMP50186); Cardiolipin Biosynthesis CL(i-12:0/a-17:0/a-25:0/i-12:0) (SMP50187); Cardiolipin Biosynthesis CL(i-12:0/a-17:0/a-25:0/i-13:0) (SMP50188); Cardiolipin Biosynthesis CL(i-12:0/a-17:0/a-25:0/i-14:0) (SMP50189); Cardiolipin Biosynthesis CL(i-12:0/a-17:0/a-25:0/i-15:0) (SMP50190); Cardiolipin Biosynthesis CL(i-12:0/a-17:0/a-25:0/i-16:0) (SMP50191); Cardiolipin Biosynthesis CL(i-12:0/a-17:0/a-25:0/i-17:0) (SMP50192); Cardiolipin Biosynthesis CL(i-12:0/a-17:0/a-25:0/i-18:0) (SMP50193); Cardiolipin Biosynthesis CL(i-12:0/a-17:0/a-25:0/i-19:0) (SMP50194); Cardiolipin Biosynthesis CL(i-12:0/a-17:0/a-25:0/i-20:0) (SMP50195); Cardiolipin Biosynthesis CL(i-12:0/a-17:0/a-25:0/i-21:0) (SMP50196); Cardiolipin Biosynthesis CL(i-12:0/a-17:0/a-25:0/i-22:0) (SMP50197); Cardiolipin Biosynthesis CL(i-12:0/a-17:0/a-25:0/i-24:0) (SMP50198); Cardiolipin Biosynthesis CL(i-12:0/a-17:0/i-12:0/18:2(9Z,11Z)) (SMP50199); Cardiolipin Biosynthesis CL(i-12:0/a-17:0/i-12:0/a-13:0) (SMP50200); Cardiolipin Biosynthesis CL(i-12:0/a-17:0/i-12:0/a-15:0) (SMP50201); Cardiolipin Biosynthesis CL(i-12:0/a-17:0/i-12:0/a-17:0) (SMP50202); Cardiolipin Biosynthesis CL(i-12:0/a-17:0/i-12:0/a-21:0) (SMP50203); Cardiolipin Biosynthesis CL(i-12:0/a-17:0/i-12:0/a-25:0) (SMP50204)

Protein: CDP-diacylglycerol--glycerol-3-phosphate 3-phosphatidyltransferase, mitochondrial (gene PGS1, UniProt Q32NB8, HMDBP03388, locus 17q25.3); also called PGP synthase 1, Phosphatidylglycerophosphate synthase 1 (part 38 of 80)